Microbial metabolism in diverse environments - Shewanella avicenniae (part 1 of 2)
KEGG pathway savi01120
Organism: Shewanella avicenniae (Prokaryotes > Bacteria > other Gammaproteobacteria > Shewanella)
The steps and any description are KEGG's general ones. This genome's genes are matched to them by orthology.
Only part of this genome's gene assignments is listed here.
Class: Pathway map

[Pentose phosphate pathway (Pentose phosphate cycle) (module M00004, complete in this genome)]
Step 1: beta-D-Glucose 6-phosphate <=> D-Glucono-1,5-lactone 6-phosphate. beta-D-Glucose 6-phosphate + NADP+ <=> D-Glucono-1,5-lactone 6-phosphate + NADPH + H+ (R02736, EC 1.1.1.363, 1.1.1.49). Catalysed by glucose-6-phosphate 1-dehydrogenase: zwf (JYB87_08095). Alternatively: beta-D-Glucose 6-phosphate + NAD+ <=> D-Glucono-1,5-lactone 6-phosphate + NADH + H+ (R10907, EC 1.1.1.363). Catalysed by glucose-6-phosphate 1-dehydrogenase: zwf.
Step 2: D-Glucono-1,5-lactone 6-phosphate <=> 6-Phospho-D-gluconate. D-Glucono-1,5-lactone 6-phosphate + H2O <=> 6-Phospho-D-gluconate (R02035, EC 3.1.1.31). Catalysed by 6-phosphogluconolactonase: pgl (JYB87_08100).
Step 3: 6-Phospho-D-gluconate <=> D-Ribulose 5-phosphate. 6-Phospho-D-gluconate + NADP+ <=> D-Ribulose 5-phosphate + CO2 + NADPH + H+ (R01528, EC 1.1.1.44). Catalysed by 6-phosphogluconate dehydrogenase: gndA (JYB87_13525). Alternatively: 6-Phospho-D-gluconate + NAD+ <=> D-Ribulose 5-phosphate + CO2 + NADH + H+ (R10221, EC 1.1.1.343). Catalysed by 6-phosphogluconate dehydrogenase: gndA.
Step 4: D-Ribulose 5-phosphate <=> D-Xylulose 5-phosphate (R01529, EC 5.1.3.1). Catalysed by ribulose-phosphate 3-epimerase: rpe (JYB87_01960).
Step 5: From the product of step 3: D-Ribulose 5-phosphate <=> D-Ribose 5-phosphate. D-Ribose 5-phosphate <=> D-Ribulose 5-phosphate (R01056, EC 5.3.1.6). Catalysed by ribose 5-phosphate isomerase A: rpiA (JYB87_04120).
Step 6: D-Ribose 5-phosphate + D-Xylulose 5-phosphate <=> Sedoheptulose 7-phosphate + D-Glyceraldehyde 3-phosphate. Sedoheptulose 7-phosphate + D-Glyceraldehyde 3-phosphate <=> D-Ribose 5-phosphate + D-Xylulose 5-phosphate (R01641, EC 2.2.1.1). Catalysed by transketolase: tkt (JYB87_15395).
Step 7: Sedoheptulose 7-phosphate + D-Glyceraldehyde 3-phosphate <=> D-Erythrose 4-phosphate + D-Fructose 6-phosphate (R08575, EC 2.2.1.2). Catalysed by transaldolase: tal (JYB87_13620).
Step 8: D-Erythrose 4-phosphate + D-Xylulose 5-phosphate <=> D-Fructose 6-phosphate + D-Glyceraldehyde 3-phosphate. D-Fructose 6-phosphate + D-Glyceraldehyde 3-phosphate <=> D-Erythrose 4-phosphate + D-Xylulose 5-phosphate (R01067, EC 2.2.1.1). Catalysed by transketolase: tkt.
Step 9: D-Fructose 6-phosphate <=> alpha-D-Glucose 6-phosphate. alpha-D-Glucose 6-phosphate <=> D-Fructose 6-phosphate (R13199, EC 5.3.1.9). Catalysed by glucose-6-phosphate isomerase: pgi (JYB87_13625).
Step 10: alpha-D-Glucose 6-phosphate <=> beta-D-Glucose 6-phosphate (R02739, EC 5.3.1.9). Catalysed by glucose-6-phosphate isomerase: pgi.

[Methylcitrate cycle (module M00982, complete in this genome)]
Step 1: Oxaloacetate + Propanoyl-CoA <=> 2-Methylcitrate. 2-Methylcitrate + CoA <=> Propanoyl-CoA + Oxaloacetate + H2O (R00931, EC 2.3.3.5). Catalysed by 2-methylcitrate synthase: prpC (JYB87_16805).
Step 2: 2-Methylcitrate <=> 2-Methyl-trans-aconitate. 2-Methylcitrate <=> 2-Methyl-trans-aconitate + H2O (R11263, EC 4.2.1.117). Catalysed by 2-methylcitrate dehydratase (2-methyl-trans-aconitate forming): acnD (JYB87_16800).
Step 3: 2-Methyl-trans-aconitate <=> (Z)-But-2-ene-1,2,3-tricarboxylate (R11264, EC 5.3.3.-). Catalysed by 2-methylaconitate isomerase: prpF (JYB87_16795).
Step 4: (Z)-But-2-ene-1,2,3-tricarboxylate <=> (2S,3R)-3-Hydroxybutane-1,2,3-tricarboxylate. (2S,3R)-3-Hydroxybutane-1,2,3-tricarboxylate <=> (Z)-But-2-ene-1,2,3-tricarboxylate + H2O (R04425, EC 4.2.1.99). Catalysed by aconitate hydratase 2 / 2-methylisocitrate dehydratase: acnB (JYB87_01860).
Step 5: (2S,3R)-3-Hydroxybutane-1,2,3-tricarboxylate <=> Succinate. (2S,3R)-3-Hydroxybutane-1,2,3-tricarboxylate <=> Pyruvate + Succinate (R00409, EC 4.1.3.30). Catalysed by isocitrate/methylisocitrate lyase: aceA (JYB87_06210); methylisocitrate lyase: prpB (JYB87_16810).
Step 6: Succinate <=> Fumarate. Quinone + Succinate <=> Hydroquinone + Fumarate (R02164, EC 1.3.5.1). Catalysed by succinate dehydrogenase flavoprotein subunit: JYB87_16390; succinate dehydrogenase flavoprotein subunit: sdhA (JYB87_11475); succinate dehydrogenase iron-sulfur subunit: JYB87_11470; succinate dehydrogenase cytochrome b subunit: sdhC (JYB87_11485); succinate dehydrogenase membrane anchor subunit: sdhD (JYB87_11480); succinate dehydrogenase flavoprotein subunit: frdA (JYB87_14765); succinate dehydrogenase iron-sulfur subunit: JYB87_14760; succinate dehydrogenase subunit C: frdC (JYB87_14755); succinate dehydrogenase subunit D: frdD (JYB87_14750); succinate dehydrogenase iron-sulfur subunit: JYB87_16385; succinate dehydrogenase subunit C: JYB87_16395, JYB87_16400.
Step 7: Fumarate <=> (S)-Malate. (S)-Malate <=> Fumarate + H2O (R01082, EC 4.2.1.2). Catalysed by fumarate hydratase, class I: JYB87_02935, JYB87_09450.
Step 8: (S)-Malate <=> Oxaloacetate. (S)-Malate + NAD+ <=> Oxaloacetate + NADH + H+ (R00342, EC 1.1.1.37). Catalysed by malate dehydrogenase: mdh (JYB87_14265). Alternatively: (S)-Malate + Quinone <=> Oxaloacetate + Hydroquinone (R00361, EC 1.1.5.4). Catalysed by malate dehydrogenase (quinone): mqo (JYB87_14505), mqo (JYB87_14510).

[Assimilatory sulfate reduction, sulfate => H2S (module M00176, complete in this genome)]
Step 1: Sulfate <=> Adenylyl sulfate. ATP + Sulfate <=> Diphosphate + Adenylyl sulfate (R00529, EC 2.7.7.4). Catalysed by sulfate adenylyltransferase subunit 1: cysN (JYB87_12880); sulfate adenylyltransferase subunit 2: cysD (JYB87_12885).
Step 2: Adenylyl sulfate <=> 3'-Phosphoadenylyl sulfate. ATP + Adenylyl sulfate <=> ADP + 3'-Phosphoadenylyl sulfate (R00509, EC 2.7.1.25). Catalysed by adenylylsulfate kinase: cysC (JYB87_12875).
Step 3: 3'-Phosphoadenylyl sulfate <=> Sulfite. Reaction R02021.
Step 4: Sulfite <=> Hydrogen sulfide. Hydrogen sulfide + 3 NADP+ + 3 H2O <=> Sulfite + 3 NADPH + 3 H+ (R00858, EC 1.8.1.2). Catalysed by sulfite reductase (NADPH) hemoprotein beta-component: cysI (JYB87_03785).

[Dissimilatory nitrate reduction, nitrate => ammonia (module M00530, complete in this genome)]
Step 1: Nitrate => Nitrite. Nitrite + Acceptor + H2O <=> Nitrate + Reduced acceptor (R00798, EC 1.7.99.-). Catalysed by nitrate reductase (cytochrome): napA (JYB87_03215). Alternatively: 2 Ferrocytochrome + Nitrate <=> 2 Ferricytochrome + Nitrite + H2O (R03071, EC 1.9.6.1). Catalysed by nitrate reductase (cytochrome): napA.
Step 2: Nitrite <=> Ammonia. Ammonia + 3 NAD+ + 2 H2O <=> Nitrite + 3 NADH + 3 H+ (R00787, EC 1.7.1.15). Catalysed by nitrite reductase (NADH) large subunit: nirB (JYB87_11375); nitrite reductase (NADH) small subunit: nirD (JYB87_11370).

[Phosphate acetyltransferase-acetate kinase pathway, acetyl-CoA => acetate (module M00579, complete in this genome)]
Step 1: Acetyl-CoA <=> Acetyl phosphate. Acetyl-CoA + Orthophosphate <=> CoA + Acetyl phosphate (R00230, EC 2.3.1.8). Catalysed by phosphate acetyltransferase: pta (JYB87_10915).
Step 2: Acetyl phosphate <=> Acetate. ATP + Acetate <=> ADP + Acetyl phosphate (R00315, EC 2.7.2.1). Catalysed by acetate kinase: JYB87_10910.

[Reductive citrate cycle (Arnon-Buchanan cycle) (module M00173, partly present)]
Step 1: Acetyl-CoA <=> Pyruvate. Reaction R01196 or R10866.
Step 2: Pyruvate <=> Phosphoenolpyruvate. ATP + Pyruvate + H2O <=> AMP + Phosphoenolpyruvate + Orthophosphate (R00199, EC 2.7.9.2). Catalysed by pyruvate, water dikinase: ppsA (JYB87_09685).
Step 3: Phosphoenolpyruvate <=> Oxaloacetate. Orthophosphate + Oxaloacetate <=> H2O + Phosphoenolpyruvate + CO2 (R00345, EC 4.1.1.31). Catalysed by phosphoenolpyruvate carboxylase: ppc (JYB87_17200).
- Alternative to steps 2-3: Pyruvate <=> Oxaloacetate. ATP + Pyruvate + HCO3- <=> ADP + Orthophosphate + Oxaloacetate (R00344, EC 6.4.1.1). Catalysed by pyruvate carboxylase subunit A: JYB87_02955; pyruvate carboxylase subunit B: oadA (JYB87_02960).
Step 4: Oxaloacetate <=> (S)-Malate. Reaction R00342 (mdh), as in step 8 of module M00982.
Step 5: (S)-Malate <=> Fumarate. Reaction R01082 (JYB87_02935, JYB87_09450), as in step 7 of module M00982.
Step 6: Fumarate <=> Succinate. Reaction R02164 (JYB87_16390, sdhA, JYB87_11470, sdhC, sdhD, frdA, JYB87_14760, frdC, frdD, JYB87_16385, JYB87_16395, JYB87_16400), as in step 6 of module M00982.
Step 7: Succinate <=> Succinyl-CoA. ATP + Succinate + CoA <=> ADP + Orthophosphate + Succinyl-CoA (R00405, EC 6.2.1.5). Catalysed by succinyl-CoA synthetase alpha subunit: sucD (JYB87_11450); succinyl-CoA synthetase beta subunit: sucC (JYB87_11455).
Step 8: Succinyl-CoA <=> 2-Oxoglutarate. Reaction R01197.
Step 9: 2-Oxoglutarate <=> Isocitrate. Isocitrate + NADP+ <=> 2-Oxoglutarate + CO2 + NADPH + H+ (R00267, EC 1.1.1.42). Catalysed by isocitrate dehydrogenase: JYB87_10415.
Step 10: Isocitrate <=> cis-Aconitate. Isocitrate <=> cis-Aconitate + H2O (R01900, EC 4.2.1.3). Catalysed by aconitate hydratase 2 / 2-methylisocitrate dehydratase: acnB.
Step 11: cis-Aconitate <=> Citrate. Citrate <=> cis-Aconitate + H2O (R01325, EC 4.2.1.3). Catalysed by aconitate hydratase 2 / 2-methylisocitrate dehydratase: acnB.
Step 12: Citrate <=> (3S)-Citryl-CoA. Reaction R01322.
Step 13: (3S)-Citryl-CoA <=> Oxaloacetate + Acetyl-CoA. Reaction R00354.

[Reductive pentose phosphate cycle (Calvin cycle) (module M00165, partly present)]
Step 1: CO2 + D-Ribulose 1,5-bisphosphate <=> 3-Phospho-D-glycerate. Reaction R00024.
Step 2: 3-Phospho-D-glycerate <=> 3-Phospho-D-glyceroyl phosphate. Reaction R01512.
Step 3: 3-Phospho-D-glyceroyl phosphate <=> D-Glyceraldehyde 3-phosphate. Reaction R01061 or R01063.
Step 4: D-Glyceraldehyde 3-phosphate <=> Glycerone phosphate (R01015, EC 5.3.1.1). Catalysed by triosephosphate isomerase (TIM): JYB87_04490.
Step 5: D-Glyceraldehyde 3-phosphate + Glycerone phosphate <=> D-Fructose 1,6-bisphosphate. D-Fructose 1,6-bisphosphate <=> Glycerone phosphate + D-Glyceraldehyde 3-phosphate (R01068, EC 4.1.2.13). Catalysed by fructose-bisphosphate aldolase, class II: JYB87_15380.
Step 6: D-Fructose 1,6-bisphosphate <=> D-Fructose 6-phosphate. D-Fructose 1,6-bisphosphate + H2O <=> D-Fructose 6-phosphate + Orthophosphate (R00762, EC 3.1.3.11). Catalysed by fructose-1,6-bisphosphatase I: JYB87_03170.
Step 7: D-Fructose 6-phosphate + D-Glyceraldehyde 3-phosphate <=> D-Erythrose 4-phosphate + D-Xylulose 5-phosphate. Reaction R01067 (tkt), as in step 8 of module M00004.
Step 8: D-Erythrose 4-phosphate + Glycerone phosphate <=> Sedoheptulose 1,7-bisphosphate. Sedoheptulose 1,7-bisphosphate <=> Glycerone phosphate + D-Erythrose 4-phosphate (R01829, EC 4.1.2.13). Catalysed by fructose-bisphosphate aldolase, class II: JYB87_15380.
Step 9: From the product of step 7: D-Erythrose 4-phosphate + D-Fructose 6-phosphate <=> Sedoheptulose 7-phosphate + D-Glyceraldehyde 3-phosphate. Reaction R08575 (tal), as in step 7 of module M00004.
Step 10: From the product of step 8: Sedoheptulose 1,7-bisphosphate <=> Sedoheptulose 7-phosphate. Reaction R01845.
Step 11: Sedoheptulose 7-phosphate + D-Glyceraldehyde 3-phosphate <=> D-Ribose 5-phosphate + D-Xylulose 5-phosphate. Reaction R01641 (tkt), as in step 6 of module M00004.
Step 12: D-Ribose 5-phosphate <=> D-Ribulose 5-phosphate. Reaction R01056 (rpiA), as in step 5 of module M00004.
Step 13: From the product of step 11: D-Xylulose 5-phosphate <=> D-Ribulose 5-phosphate. Reaction R01529 (rpe), as in step 4 of module M00004.
Step 14: D-Ribulose 5-phosphate <=> D-Ribulose 1,5-bisphosphate. Reaction R01523.

[Formaldehyde assimilation, serine pathway (module M00346, partly present)]
Step 1: Glycine <=> L-Serine. 5,10-Methylenetetrahydrofolate + Glycine + H2O <=> Tetrahydrofolate + L-Serine (R00945, EC 2.1.2.1). Catalysed by glycine hydroxymethyltransferase: JYB87_13820.
Step 2: L-Serine <=> Hydroxypyruvate. L-Serine + Glyoxylate <=> Hydroxypyruvate + Glycine (R00588, EC 2.6.1.45). Catalysed by alanine-glyoxylate transaminase / serine-glyoxylate transaminase / serine-pyruvate transaminase: JYB87_17090.
Step 3: Hydroxypyruvate <=> D-Glycerate. D-Glycerate + NAD+ <=> Hydroxypyruvate + NADH + H+ (R01388, EC 1.1.1.29). Catalysed by glycerate dehydrogenase: JYB87_15025.
Step 4: D-Glycerate <=> 2-Phospho-D-glycerate. D-Glycerate + ATP <=> 2-Phospho-D-glycerate + ADP (R08572, EC 2.7.1.165). Catalysed by glycerate 2-kinase: JYB87_06550.
Step 5: 2-Phospho-D-glycerate <=> Phosphoenolpyruvate. 2-Phospho-D-glycerate <=> Phosphoenolpyruvate + H2O (R00658, EC 4.2.1.11). Catalysed by enolase 1/2/3: eno (JYB87_05895).
Step 6: Phosphoenolpyruvate <=> Oxaloacetate. Reaction R00345 (ppc), as in step 3 of module M00173.
Step 7: Oxaloacetate <=> (S)-Malate. Reaction R00342 (mdh), as in step 8 of module M00982.
Step 8: (S)-Malate <=> L-Malyl-CoA. Reaction R01256.
Step 9: L-Malyl-CoA <=> Glyoxylate. Reaction R00473.
Step 10: Glyoxylate <=> Glycine. Reaction R00588 (JYB87_17090), as in step 2 of module M00346.

[Further reactions]
- 3-Hydroxypropionyl-CoA <=> Propenoyl-CoA. 3-Hydroxypropionyl-CoA <=> Propenoyl-CoA + H2O (R03045, EC 4.2.1.17). Catalysed by 3-hydroxyacyl-CoA dehydrogenase / enoyl-CoA hydratase / 3-hydroxybutyryl-CoA epimerase: fadJ (JYB87_11060); 3-hydroxyacyl-CoA dehydrogenase / enoyl-CoA hydratase / 3-hydroxybutyryl-CoA epimerase / enoyl-CoA isomerase: fadB (JYB87_00050).
- Crotonoyl-CoA <=> (S)-3-Hydroxybutanoyl-CoA. (S)-3-Hydroxybutanoyl-CoA <=> Crotonoyl-CoA + H2O (R03026, EC 4.2.1.17). Catalysed by 3-hydroxyacyl-CoA dehydrogenase / enoyl-CoA hydratase / 3-hydroxybutyryl-CoA epimerase: fadJ; 3-hydroxyacyl-CoA dehydrogenase / enoyl-CoA hydratase / 3-hydroxybutyryl-CoA epimerase / enoyl-CoA isomerase: fadB.
- (S)-3-Hydroxybutanoyl-CoA <=> Acetoacetyl-CoA. (S)-3-Hydroxybutanoyl-CoA + NAD+ <=> Acetoacetyl-CoA + NADH + H+ (R01975, EC 1.1.1.35). Catalysed by 3-hydroxyacyl-CoA dehydrogenase / enoyl-CoA hydratase / 3-hydroxybutyryl-CoA epimerase: fadJ; 3-hydroxyacyl-CoA dehydrogenase / enoyl-CoA hydratase / 3-hydroxybutyryl-CoA epimerase / enoyl-CoA isomerase: fadB.
- Acetoacetyl-CoA <=> Acetyl-CoA. 2 Acetyl-CoA <=> CoA + Acetoacetyl-CoA (R00238, EC 2.3.1.16, 2.3.1.9). Catalysed by acetyl-CoA C-acetyltransferase: JYB87_06855; acetyl-CoA acyltransferase: fadA (JYB87_00045), fadI (JYB87_11065).
- 2-Hydroxymuconate <=> gamma-Oxalocrotonate (R03966, EC 5.3.2.6). Catalysed by 4-oxalocrotonate tautomerase: pptA (JYB87_09990).
- Acetaldehyde <=> Acetyl-CoA. Acetaldehyde + CoA + NAD+ <=> Acetyl-CoA + NADH + H+ (R00228, EC 1.2.1.10). Catalysed by acetaldehyde dehydrogenase / alcohol dehydrogenase: adhE (JYB87_08535).
- 2-Hydroxy-5-methyl-cis,cis-muconate <=> 2-Oxo-5-methyl-cis-muconate (R05389, EC 5.3.2.6). Catalysed by 4-oxalocrotonate tautomerase: pptA.
- Oxaloacetate + Acetyl-CoA <=> Citrate. Citrate + CoA <=> Acetyl-CoA + H2O + Oxaloacetate (R00351, EC 2.3.3.1, 2.3.3.5). Catalysed by citrate synthase: JYB87_11490; 2-methylcitrate synthase: prpC.
- Isocitrate <=> Oxalosuccinate. Isocitrate + NADP+ <=> Oxalosuccinate + NADPH + H+ (R01899, EC 1.1.1.42). Catalysed by isocitrate dehydrogenase: JYB87_10415.
- Oxalosuccinate <=> 2-Oxoglutarate. Oxalosuccinate <=> 2-Oxoglutarate + CO2 (R00268, EC 1.1.1.42). Catalysed by isocitrate dehydrogenase: JYB87_10415.
- 2-Oxoglutarate <=> L-Glutamate. L-Glutamate + NADP+ + H2O <=> 2-Oxoglutarate + Ammonia + NADPH + H+ (R00248, EC 1.4.1.13). Catalysed by glutamate synthase (NADPH) large chain: gltB (JYB87_05490).
- L-Lysine <=> D-Lysine (R00460, EC 5.1.1.10). Catalysed by amino-acid racemase: JYB87_10625.
- 4-Methylbenzyl alcohol <=> p-Tolualdehyde. 4-Methylbenzyl alcohol + NAD+ <=> p-Tolualdehyde + NADH + H+ (R05282, EC 1.1.1.90). Catalysed by aryl-alcohol dehydrogenase: JYB87_15975.
- 2-Methylbenzyl alcohol <=> 2-Methylbenzaldehyde. 2-Methylbenzyl alcohol + NAD+ <=> 2-Methylbenzaldehyde + NADH + H+ (R05348, EC 1.1.1.90). Catalysed by aryl-alcohol dehydrogenase: JYB87_15975.
- 3-Methylbenzyl alcohol <=> 3-Methylbenzaldehyde. 3-Methylbenzyl alcohol + NAD+ <=> 3-Methylbenzaldehyde + NADH + H+ (R05347, EC 1.1.1.90). Catalysed by aryl-alcohol dehydrogenase: JYB87_15975.
- 5-Carboxy-2-pentenoyl-CoA <=> (3S)-3-Hydroxyadipyl-CoA. 5-Carboxy-2-pentenoyl-CoA + H2O <=> (3S)-3-Hydroxyadipyl-CoA (R06942, EC 4.2.1.17). Catalysed by 3-hydroxyacyl-CoA dehydrogenase / enoyl-CoA hydratase / 3-hydroxybutyryl-CoA epimerase: fadJ; 3-hydroxyacyl-CoA dehydrogenase / enoyl-CoA hydratase / 3-hydroxybutyryl-CoA epimerase / enoyl-CoA isomerase: fadB.
- (3S)-3-Hydroxyadipyl-CoA <=> 3-Oxoadipyl-CoA. (3S)-3-Hydroxyadipyl-CoA + NAD+ <=> 3-Oxoadipyl-CoA + NADH + H+ (R06941, EC 1.1.1.35). Catalysed by 3-hydroxyacyl-CoA dehydrogenase / enoyl-CoA hydratase / 3-hydroxybutyryl-CoA epimerase: fadJ; 3-hydroxyacyl-CoA dehydrogenase / enoyl-CoA hydratase / 3-hydroxybutyryl-CoA epimerase / enoyl-CoA isomerase: fadB.
- 3-Oxoadipyl-CoA <=> Succinyl-CoA. Succinyl-CoA + Acetyl-CoA <=> CoA + 3-Oxoadipyl-CoA (R00829, EC 2.3.1.16). Catalysed by acetyl-CoA acyltransferase: fadA, fadI.
- Acetate <=> Acetyl-CoA. ATP + Acetate + CoA <=> AMP + Diphosphate + Acetyl-CoA (R00235, EC 6.2.1.1). Catalysed by acetyl-CoA synthetase: acs (JYB87_09750).
- CO2 <=> Formate. CO2 + Hydrogen <=> Formate (R12754, EC 1.17.98.5). Catalysed by formate dehydrogenase (hydrogenase) / hydrogen-dependent carbon dioxide reductase: fdhF (JYB87_04715).
- Formate + Tetrahydrofolate <=> 10-Formyltetrahydrofolate. Tetrahydrofolate + Formate + ATP <=> ADP + Orthophosphate + 10-Formyltetrahydrofolate (R00943, EC 6.3.4.3). Catalysed by formate--tetrahydrofolate ligase: JYB87_16610.
- 10-Formyltetrahydrofolate <=> 5,10-Methenyltetrahydrofolate. 5,10-Methenyltetrahydrofolate + H2O <=> 10-Formyltetrahydrofolate + H+ (R01655, EC 3.5.4.9). Catalysed by methylenetetrahydrofolate dehydrogenase (NADP+) / methenyltetrahydrofolate cyclohydrolase: folD (JYB87_06630).
- 5,10-Methenyltetrahydrofolate <=> 5,10-Methylenetetrahydrofolate. 5,10-Methylenetetrahydrofolate + NADP+ <=> 5,10-Methenyltetrahydrofolate + NADPH (R01220, EC 1.5.1.5). Catalysed by methylenetetrahydrofolate dehydrogenase (NADP+) / methenyltetrahydrofolate cyclohydrolase: folD.
- 5,10-Methylenetetrahydrofolate <=> 5-Methyltetrahydrofolate. 5-Methyltetrahydrofolate + NAD+ <=> 5,10-Methylenetetrahydrofolate + NADH + H+ (R07168, EC 1.5.1.54). Catalysed by methylenetetrahydrofolate reductase (NADH): metF (JYB87_15690).
- (2R)-3-Sulfolactate <=> 3-Sulfopyruvate. (2R)-3-Sulfolactate + NAD+ <=> 3-Sulfopyruvate + NADH + H+ (R07136, EC 1.1.1.37). Catalysed by malate dehydrogenase: mdh.
- D-Galactonate <=> 2-Dehydro-3-deoxy-D-galactonate. D-Galactonate <=> 2-Dehydro-3-deoxy-D-galactonate + H2O (R03033, EC 4.2.1.6). Catalysed by galactonate dehydratase: dgoD (JYB87_12930).
- L-Aspartate <=> 4-Phospho-L-aspartate. ATP + L-Aspartate <=> ADP + 4-Phospho-L-aspartate (R00480, EC 2.7.2.4). Catalysed by aspartate kinase: lysC (JYB87_15415); bifunctional aspartokinase / homoserine dehydrogenase 1: thrA (JYB87_05710); bifunctional aspartokinase / homoserine dehydrogenase 2: JYB87_15710.
- 4-Phospho-L-aspartate <=> L-Aspartate 4-semialdehyde. L-Aspartate 4-semialdehyde + Orthophosphate + NADP+ <=> 4-Phospho-L-aspartate + NADPH + H+ (R02291, EC 1.2.1.11). Catalysed by aspartate-semialdehyde dehydrogenase: JYB87_07075.
- 5-Carboxymethyl-2-hydroxymuconate <=> 5-Carboxy-2-oxohept-3-enedioate (R04379, EC 5.3.3.10). Catalysed by 5-carboxymethyl-2-hydroxymuconate isomerase: JYB87_07650.
- L-Ribulose 5-phosphate <=> D-Xylulose 5-phosphate (R05850, EC 5.1.3.4). Catalysed by L-ribulose-5-phosphate 4-epimerase: JYB87_15615.
- D-Galacturonate <=> D-Tagaturonate (R01983, EC 5.3.1.12). Catalysed by glucuronate isomerase: uxaC (JYB87_10070).
- 2-Dehydro-3-deoxy-6-phospho-D-gluconate <=> Pyruvate + D-Glyceraldehyde 3-phosphate. 2-Dehydro-3-deoxy-6-phospho-D-gluconate <=> D-Glyceraldehyde 3-phosphate + Pyruvate (R05605, EC 4.1.2.14). Catalysed by 2-dehydro-3-deoxyphosphogluconate aldolase / (4S)-4-hydroxy-2-oxoglutarate aldolase: JYB87_08110, eda (JYB87_10065).
- (S)-Malate <=> Pyruvate + CO2. (S)-Malate + NADP+ <=> Pyruvate + CO2 + NADPH + H+ (R00216, EC 1.1.1.40). Catalysed by malate dehydrogenase (oxaloacetate-decarboxylating)(NADP+): JYB87_16235.
